One subsystem of KBase model GCF_000954135.1, a genome-scale metabolic model of Ralstonia mannitolilytica: 6 reactions and 7 genes.
The model file names no subsystems; reactions are grouped by the subsystem or pathway that their identifiers have in BiGG, VMH, KEGG or MetaCyc, so a group may be only a fragment of its pathway.

reaction | equation | compartment | EC | gene rule | PMID
3,4-Dihydroxyphenylacetate:oxygen 2,3-oxidoreductase (decyclizing) | O2 + Homoprotocatechuate → H+ + 5-Carboxymethyl-2-hydroxymuconic semialdehyde | cytosol | 1.13.11.15 | hpaD [TK49_RS12415] | -
5-carboxymethyl-2-hydroxymuconic-semialdehyde:NAD+ oxidoreductase | H2O + NAD + 5-Carboxymethyl-2-hydroxymuconic semialdehyde → NADH + 2 H+ + 5-Carboxymethyl-2-hydroxymuconate | cytosol | 1.1.1.312, 1.2.1.45, 1.2.1.60 | hpaE [TK49_RS12420] | -
5-Carboxymethyl-2-hydroxymuconate delta2,delta4-2-oxo,delta3-isomerase | 5-Carboxymethyl-2-hydroxymuconate ⇌ 5-Carboxy-2-oxohept-3-enedioate | cytosol | 5.3.3.10 | TK49_RS15365 and TK49_RS12410 | -
5-Oxopent-3-ene-1,2,5-tricarboxylate carboxy-lyase | H+ + 5-Carboxy-2-oxohept-3-enedioate → CO2 + 2-Hydroxyhepta-2,4-dienedioate | cytosol | 4.1.1.68 | TK49_RS12430 and TK49_RS12425 | -
rxn02885 | 2-Hydroxyhepta-2,4-dienedioate → 2-Oxohept-3-enedioate | cytosol | 5.3.2.M1, 5.3.3.- | TK49_RS12430 and TK49_RS12425 | -
rxn02883 | 2,4-Dihydroxyhept-2-enedioate → H2O + 2-Oxohept-3-enedioate | cytosol | 4.2.1.- | hpaH [TK49_RS12405] | -

Genes: TK49_RS12430, TK49_RS12425, TK49_RS15365, TK49_RS12410, hpaD, hpaE, hpaH

Subsystem: Tyrosine metabolism